Degradation of aromatic compounds - Rhizoctonia solani
KEGG pathway rsx01220
Organism: Rhizoctonia solani (Eukaryotes > Fungi > Basidiomycetes > Agaricomycetes)
Projected from a reference pathway through KEGG orthologs, so not all of it need apply to this organism.
Only part of this genome's gene assignments is listed here.
Class: Pathway map

Reactions:
- Benzoate => 4-Hydroxybenzoate. Benzoate + [Reduced NADPH---hemoprotein reductase] + Oxygen <=> 4-Hydroxybenzoate + [Oxidized NADPH---hemoprotein reductase] + H2O (R01295, EC 1.14.14.92). Catalysed by benzoate 4-monooxygenase: RhiXN_03253, RhiXN_03298, RhiXN_03413, RhiXN_03564, RhiXN_04223, RhiXN_05777, RhiXN_05964, RhiXN_06181, RhiXN_06183, RhiXN_06539, RhiXN_06976, RhiXN_07022, RhiXN_07035, RhiXN_08403, RhiXN_09640, RhiXN_10260, RhiXN_10275, RhiXN_10307, RhiXN_10308, RhiXN_10500, RhiXN_10516, RhiXN_10563, RhiXN_11738, RhiXN_12204.
- Salicylate => Catechol. Salicylate + Oxygen + NADH + H+ <=> Catechol + CO2 + NAD+ + H2O (R00818, EC 1.14.13.1). Catalysed by salicylate hydroxylase: RhiXN_11181.
- epsilon-Caprolactone => 6-Hydroxyhexanoic acid. epsilon-Caprolactone + H2O <=> 6-Hydroxyhexanoic acid (R03751, EC 3.1.1.17). Catalysed by gluconolactonase: RhiXN_08952, RhiXN_12198.
- 6-Hydroxyhexanoic acid => Adipate semialdehyde. 6-Hydroxyhexanoic acid + NADP+ <=> Adipate semialdehyde + NADPH + H+ (R05231, EC 1.1.1.2). Catalysed by alcohol dehydrogenase (NADP+): RhiXN_03057, RhiXN_03349, RhiXN_04295, RhiXN_05387.
- 1-Hydroxy-2-naphthoate => Naphthalene-1,2-diol. 1-Hydroxy-2-naphthoate + NADH + H+ + Oxygen <=> Naphthalene-1,2-diol + CO2 + NAD+ + H2O (R05632, EC 1.14.13.1). Catalysed by salicylate hydroxylase: RhiXN_11181.
- 3-Methylsalicylate => 2,3-Dihydroxytoluene. 3-Methylsalicylate + Oxygen + NADH + H+ <=> 2,3-Dihydroxytoluene + NAD+ + CO2 + H2O (R06915, EC 1.14.13.1). Catalysed by salicylate hydroxylase: RhiXN_11181.
- 1-Hydroxymethylnaphthalene => 1-Naphthaldehyde. 1-Hydroxymethylnaphthalene + NAD+ <=> 1-Naphthaldehyde + NADH + H+ (R06917, EC 1.1.1.1). Catalysed by S-(hydroxymethyl)glutathione dehydrogenase / alcohol dehydrogenase: RhiXN_04005; alcohol dehydrogenase, propanol-preferring: RhiXN_09697, RhiXN_09734, RhiXN_09735.
- (2-Naphthyl)methanol => 2-Naphthaldehyde. (2-Naphthyl)methanol + NAD+ <=> 2-Naphthaldehyde + NADH + H+ (R06927, EC 1.1.1.1). Catalysed by S-(hydroxymethyl)glutathione dehydrogenase / alcohol dehydrogenase: RhiXN_04005; alcohol dehydrogenase, propanol-preferring: RhiXN_09697, RhiXN_09734, RhiXN_09735.
